One subsystem of sergej_iAOP358 (behzadk/ParaGEM), a genome-scale metabolic model of an organism or community that the file does not name: 7 reactions.
The model file names no subsystems; reactions are grouped by the subsystem or pathway that their identifiers have in BiGG, VMH, KEGG or MetaCyc, so a group may be only a fragment of its pathway.

1. D-Glucosamine 1-phosphate 1,6-phosphomutase, EC 5.4.2.10
   D-Glucosamine1-phosphate <-> D-Glucosamine phosphate  (cytosol)

2. N-Acetyl-D-glucosamine-6-phosphate amidohydrolase, EC 3.5.1.25
   H2O + N-Acetyl-D-glucosamine 6-phosphate <-> Acetate + D-Glucosamine phosphate  (cytosol)

3. D-Glucosamine-6-phosphate ketol-isomerase(deaminating), EC 3.5.99.6
   H2O + D-Glucosamine phosphate -> NH3 + D-fructose-6-phosphate  (cytosol)

4. Acetyl-CoA:D-glucosamine-1-phosphate N-acetyltransferase, EC 2.3.1.157
   Acetyl-CoA + D-Glucosamine1-phosphate -> CoA + H+ + N-Acetyl-D-glucosamine1-phosphate  (cytosol)

5. UTP:N-acetyl-alpha-D-glucosamine-1-phosphate uridylyltransferase, EC 2.7.7.23
   UTP + N-Acetyl-D-glucosamine1-phosphate <-> PPi + UDP-N-acetylglucosamine  (cytosol)

6. Phosphoenolpyruvate:UDP-N-acetyl-D-glucosamine, EC 2.5.1.7
   UDP-N-acetylglucosamine + Phosphoenolpyruvate <-> Phosphate + H+ + UDP-N-acetylglucosamine enolpyruvate  (cytosol)

7. UDP-N-acetylmuramate:NADP+ oxidoreductase, EC 1.1.1.158, 1.3.1.98
   NADPH + H+ + UDP-N-acetylglucosamine enolpyruvate -> NADP + UDP-MurNAc  (cytosol)

Subsystem: Amino sugar and nucleotide sugar metabolism